D-Glutamine and D-glutamate metabolism in Streptomyces sp. CNQ-509
Subsystem of KBase model GCF_001011035.1, a genome-scale metabolic model of Streptomyces sp. CNQ-509. It holds 3 reactions and 3 genes.
The model file names no subsystems; reactions are grouped by the subsystem or pathway that their identifiers have in BiGG, VMH, KEGG or MetaCyc, so a group may be only a fragment of its pathway.

- ATP + L-Alanine + UDP-MurNAc -> ADP + Phosphate + H+ + UDP-N-acetylmuramoyl-L-alanine in the cytosol. UDP-N-acetylmuramate:L-alanine ligase (ADP-forming) (EC 6.3.2.8), encoded by AA958_RS27925.
- ATP + D-Glutamate + UDP-N-acetylmuramoyl-L-alanine -> ADP + Phosphate + H+ + UDP-N-acetylmuramoyl-L-alanyl-D-glutamate in the cytosol. UDP-N-acetylmuramoyl-L-alanine:D-glutamate ligase(ADP-forming) (EC 6.3.2.9), encoded by AA958_RS06540.
- L-Glutamate <-> D-Glutamate in the cytosol. glutamate racemase (EC 5.1.1.3), encoded by AA958_RS01800.